cholesterol degradation to androstenedione I (cholesterol oxidase) in an organism or community that the file does not name
Subsystem of output (mishakula-group/BioEMMA_article), a genome-scale metabolic model of an organism or community that the file does not name. It holds 41 reactions and 8 genes.

- CoA + 3-Oxoadipyl-CoA => Acetyl-CoA + Succinyl-CoA in the cytosol. Succinyl-CoA:acetyl-CoA C-acyltransferase (EC 2.3.1.16, 2.3.1.9), encoded by BJKHBEAE_00895 or BJKHBEAE_00962 or BJKHBEAE_01083 or BJKHBEAE_03118 or BJKHBEAE_04013.
- Acetyl-CoA + Propionyl-CoA <=> CoA + 2-Methylacetoacetyl-CoA in the cytosol. acetyl-CoA:propanoyl-CoA 2-C-acetyltransferase (EC 2.3.1.16, 2.3.1.9), encoded by BJKHBEAE_00895 or BJKHBEAE_00962 or BJKHBEAE_01083 or BJKHBEAE_03118 or BJKHBEAE_04013.
- Acetyl-CoA + Butyryl-CoA <=> CoA + 3-Oxohexanoyl-CoA in the cytosol. butanoyl-CoA:acetyl-CoA C-butanoyltransferase (EC 2.3.1.16, 2.3.1.9), encoded by BJKHBEAE_00895 or BJKHBEAE_00962 or BJKHBEAE_01083 or BJKHBEAE_03118 or BJKHBEAE_04013.
- NAD + (S)-Hydroxyhexanoyl-CoA <=> H+ + NADH + 3-Oxohexanoyl-CoA in the cytosol. (S)-Hydroxyhexanoyl-CoA:NAD+ oxidoreductase (EC 1.1.1.35), encoded by BJKHBEAE_00963 or BJKHBEAE_03119 or BJKHBEAE_04011.
- Acetyl-CoA + Octanoyl-CoA <=> CoA + 3-Oxodecanoyl-CoA in the cytosol. Octanoyl-CoA:acetyl-CoA C-acyltransferase (EC 2.3.1.16, 2.3.1.9), encoded by BJKHBEAE_00895 or BJKHBEAE_00962 or BJKHBEAE_01083 or BJKHBEAE_03118 or BJKHBEAE_04013.
- NAD + (S)-Hydroxydecanoyl-CoA <=> H+ + NADH + 3-Oxodecanoyl-CoA in the cytosol. (S)-Hydroxydecanoyl-CoA:NAD+ oxidoreductase (EC 1.1.1.35), encoded by BJKHBEAE_00963 or BJKHBEAE_03119 or BJKHBEAE_04011.
- Acetyl-CoA + Myristoyl-CoA <=> CoA + 3-Oxopalmitoyl-CoA in the cytosol. myristoyl-CoA:acetylCoA C-myristoyltransferase (EC 2.3.1.16, 2.3.1.9), encoded by BJKHBEAE_00895 or BJKHBEAE_00962 or BJKHBEAE_01083 or BJKHBEAE_03118 or BJKHBEAE_04013.
- NAD + (S)-3-Hydroxyhexadecanoyl-CoA <=> H+ + NADH + 3-Oxopalmitoyl-CoA in the cytosol. (S)-3-Hydroxyhexadecanoyl-CoA:NAD+ oxidoreductase (EC 1.1.1.35), encoded by BJKHBEAE_00963 or BJKHBEAE_03119 or BJKHBEAE_04011.
- Acetyl-CoA + Decanoyl-CoA <=> CoA + 3-Oxododecanoyl-CoA in the cytosol. Decanoyl-CoA:acetyl-CoA C-acyltransferase (EC 2.3.1.16, 2.3.1.9), encoded by BJKHBEAE_00895 or BJKHBEAE_00962 or BJKHBEAE_01083 or BJKHBEAE_03118 or BJKHBEAE_04013.
- NAD + (S)-3-Hydroxydodecanoyl-CoA <=> H+ + NADH + 3-Oxododecanoyl-CoA in the cytosol. (S)-3-Hydroxydodecanoyl-CoA:NAD+ oxidoreductase (EC 1.1.1.35), encoded by BJKHBEAE_00963 or BJKHBEAE_03119 or BJKHBEAE_04011.
- Acetyl-CoA + Hexanoyl-CoA <=> CoA + 3-Oxooctanoyl-CoA in the cytosol. Hexanoyl-CoA:acetyl-CoA C-acyltransferase (EC 2.3.1.16, 2.3.1.9), encoded by BJKHBEAE_00895 or BJKHBEAE_00962 or BJKHBEAE_01083 or BJKHBEAE_03118 or BJKHBEAE_04013.
- NAD + (S)-Hydroxyoctanoyl-CoA <=> H+ + NADH + 3-Oxooctanoyl-CoA in the cytosol. (S)-Hydroxyoctanoyl-CoA:NAD+ oxidoreductase (EC 1.1.1.35), encoded by BJKHBEAE_00963 or BJKHBEAE_03119 or BJKHBEAE_04011.
- CoA + Benzoyl acetyl-CoA <=> H+ + Acetyl-CoA + Benzoyl-CoA in the cytosol. rxn03796 (EC 2.3.1.16, 2.3.1.9), encoded by BJKHBEAE_00895 or BJKHBEAE_00962 or BJKHBEAE_01083 or BJKHBEAE_03118 or BJKHBEAE_04013.
- Acetyl-CoA + Acyl-CoA <=> CoA + 3-Oxoacyl-CoA in the cytosol. Acyl-CoA:acetyl-CoA C-acyltransferase (EC 2.3.1.16, 2.3.1.9), encoded by BJKHBEAE_00895 or BJKHBEAE_00962 or BJKHBEAE_01083 or BJKHBEAE_03118 or BJKHBEAE_04013.
- NAD + (S)-3-Hydroxyacyl-CoA <=> H+ + NADH + 3-Oxoacyl-CoA in the cytosol. (3S)-3-Hydroxyacyl-CoA:NAD+ oxidoreductase (EC 1.1.1.35), encoded by BJKHBEAE_00963 or BJKHBEAE_03119 or BJKHBEAE_04011.
- Acetyl-CoA + Lauroyl-CoA <=> CoA + 3-Oxotetradecanoyl-CoA in the cytosol. Lauroyl-CoA:acetyl-CoA C-acyltransferase (EC 2.3.1.16, 2.3.1.9), encoded by BJKHBEAE_00895 or BJKHBEAE_00962 or BJKHBEAE_01083 or BJKHBEAE_03118 or BJKHBEAE_04013.
- H+ + NADH + 3-Oxotetradecanoyl-CoA => NAD + (S)-3-Hydroxytetradecanoyl-CoA in the cytosol. (S)-3-Hydroxytetradecanoyl-CoA:NAD+ oxidoreductase (EC 1.1.1.35), encoded by BJKHBEAE_00963 or BJKHBEAE_03119 or BJKHBEAE_04011.
- Acetyl-CoA + OPC6-CoA <=> CoA + 3-Oxo-OPC8-CoA in the cytosol. rxn07681 (EC 2.3.1.16, 2.3.1.9), encoded by BJKHBEAE_00895 or BJKHBEAE_00962 or BJKHBEAE_01083 or BJKHBEAE_03118 or BJKHBEAE_04013.
- NAD + 3-Hydroxy-OPC8-CoA <=> H+ + NADH + 3-Oxo-OPC8-CoA in the cytosol. rxn07680 (EC 1.1.1.35), encoded by BJKHBEAE_00963 or BJKHBEAE_03119 or BJKHBEAE_04011.
- Acetyl-CoA + OPC4-CoA <=> CoA + 3-Oxo-OPC6-CoA in the cytosol. rxn07685 (EC 2.3.1.16, 2.3.1.9), encoded by BJKHBEAE_00895 or BJKHBEAE_00962 or BJKHBEAE_01083 or BJKHBEAE_03118 or BJKHBEAE_04013.
- NAD + 3-Hydroxy-OPC6-CoA <=> H+ + NADH + 3-Oxo-OPC6-CoA in the cytosol. rxn07684 (EC 1.1.1.35), encoded by BJKHBEAE_00963 or BJKHBEAE_03119 or BJKHBEAE_04011.
- Acetyl-CoA + (+)-7-Isojasmonic acid CoA <=> CoA + 3-Oxo-OPC4-CoA in the cytosol. rxn07689 (EC 2.3.1.16, 2.3.1.9), encoded by BJKHBEAE_00895 or BJKHBEAE_00962 or BJKHBEAE_01083 or BJKHBEAE_03118 or BJKHBEAE_04013.
- NAD + 3-Hydroxy-OPC4-CoA <=> H+ + NADH + 3-Oxo-OPC4-CoA in the cytosol. rxn07688 (EC 1.1.1.35), encoded by BJKHBEAE_00963 or BJKHBEAE_03119 or BJKHBEAE_04011.
- Acetyl-CoA + (4Z,7Z,10Z,13Z,16Z,19Z)-Docosahexaenoyl-CoA <=> CoA + (6Z,9Z,12Z,15Z,18Z,21Z)-3-Oxotetracosahexa-6,9,12,15,18,21-enoyl-CoA in the cytosol. rxn07727 (EC 2.3.1.16, 2.3.1.9), encoded by BJKHBEAE_00895 or BJKHBEAE_00962 or BJKHBEAE_01083 or BJKHBEAE_03118 or BJKHBEAE_04013.
- Acetyl-CoA + (4Z,7Z,10Z,13Z,16Z)-Docosapentaenoyl-CoA <=> CoA + (6Z,9Z,12Z,15Z,18Z)-3-Oxotetracosapenta-6,9,12,15,18-enoyl-CoA in the cytosol. rxn07743 (EC 2.3.1.16, 2.3.1.9), encoded by BJKHBEAE_00895 or BJKHBEAE_00962 or BJKHBEAE_01083 or BJKHBEAE_03118 or BJKHBEAE_04013.
- CoA + 7-Methyl-3-oxo-6-octenoyl-CoA <=> Acetyl-CoA + 5-Methylhex-4-enoyl-CoA in the cytosol. 7-methyl-3-oxo-6-octenoyl-CoA:acetyl-CoA C-acyltransferase (EC 2.3.1.16, 2.3.1.9), encoded by BJKHBEAE_00895 or BJKHBEAE_00962 or BJKHBEAE_01083 or BJKHBEAE_03118 or BJKHBEAE_04013.
- CoA + 5-Methyl-3-oxo-4-hexenoyl-CoA <=> H+ + Acetyl-CoA + Dimethylacryloyl-CoA in the cytosol. 3-methylcrotonyl-CoA:acetyl-CoA C-acyltransferase (EC 2.3.1.16, 2.3.1.9), encoded by BJKHBEAE_00895 or BJKHBEAE_00962 or BJKHBEAE_01083 or BJKHBEAE_03118 or BJKHBEAE_04013.
- NAD + (S)-3-Hydroxybutyryl-CoA <=> H+ + NADH + Acetoacetyl-CoA in the cytosol. (S)-3-Hydroxybutanoyl-CoA:NAD+ oxidoreductase (EC 1.1.1.35), encoded by BJKHBEAE_00963 or BJKHBEAE_03119 or BJKHBEAE_04011.
- NAD + 3alpha,7alpha,24-Trihydroxy-5beta-cholestanoyl-CoA <=> H+ + NADH + 3alpha,7alpha-Dihydroxy-5beta-24-oxocholestanoyl-CoA in the cytosol. 3alpha,7alpha,24-trihydroxy-5beta-cholestanoyl-CoA:NAD+ oxidoreductase (EC 1.1.1.35), encoded by BJKHBEAE_00963 or BJKHBEAE_03119 or BJKHBEAE_04011.
- CoA + 3alpha,7alpha-Dihydroxy-5beta-24-oxocholestanoyl-CoA => Propionyl-CoA + Chenodeoxyglycocholoyl-CoA in the cytosol. acetyl-CoA C-acyltransferase, putative / 3-ketoacyl-CoA thiolase, putative (EC 2.3.1.16, 2.3.1.9), encoded by BJKHBEAE_00895 or BJKHBEAE_00962 or BJKHBEAE_01083 or BJKHBEAE_03118 or BJKHBEAE_04013.
- Propionyl-CoA + Choloyl-CoA <=> CoA + 3alpha,7alpha,12alpha-Trihydroxy-5beta-24-oxocholestanoyl-CoA in the cytosol. 3alpha,7alpha,12alpha-trihydroxy-5beta-cholanoyl-CoA:propanoyl-CoA C-acyltransferase (EC 2.3.1.176), encoded by BJKHBEAE_00895 or BJKHBEAE_01083 or BJKHBEAE_03118 or BJKHBEAE_04013.
- NAD + 3alpha,7alpha,12alpha,24-Tetrahydroxy-5beta-cholestanoyl-CoA <=> H+ + NADH + 3alpha,7alpha,12alpha-Trihydroxy-5beta-24-oxocholestanoyl-CoA in the cytosol. 3alpha,7alpha,12alpha,24-tetrahydroxy-5beta-cholestanoyl-CoA:NAD+ oxidoreductase (EC 1.1.1.35), encoded by BJKHBEAE_00963 or BJKHBEAE_03119 or BJKHBEAE_04011.
- NAD + (24R,25R)-3alpha,7alpha,12alpha,24-Tetrahydroxy-5beta-cholestan-26- oyl-CoA <=> H+ + NADH + 3alpha,7alpha,12alpha-Trihydroxy-5beta-24-oxocholestanoyl-CoA in the cytosol. 3alpha,7alpha,12alpha,24-tetrahydroxy-5beta-cholestanoyl-CoA:NAD+ oxidoreductase (EC 1.1.1.35), encoded by BJKHBEAE_00963 or BJKHBEAE_03119 or BJKHBEAE_04011.
- Propionyl-CoA + 4,8,12-Trimethyltridecanoyl-CoA <=> CoA + 3-Oxopristanoyl-CoA in the cytosol. 4,8,12-Trimethyltridecanoyl-CoA:propanoyl-CoA C2-4,8,12-trimethyltridecanoyltransferase (EC 2.3.1.176), encoded by BJKHBEAE_00895 or BJKHBEAE_01083 or BJKHBEAE_03118 or BJKHBEAE_04013.
- Propionyl-CoA + Chenodeoxycholoyl-CoA <=> CoA + 3alpha,7alpha-Dihydroxy-5beta-24-oxocholestanoyl-CoA in the cytosol. Propanoyl-CoA:acetyl-CoA C-acyltransferase (EC 2.3.1.176), encoded by BJKHBEAE_00895 or BJKHBEAE_01083 or BJKHBEAE_03118 or BJKHBEAE_04013.
- NAD + (Hydroxymethylphenyl)succinyl-CoA <=> H+ + NADH + Benzoylsuccinyl-CoA in the cytosol. (3S)-3-Hydroxyacyl-CoA:NAD+ oxidoreductase (EC 1.1.1.35), encoded by BJKHBEAE_00963 or BJKHBEAE_03119 or BJKHBEAE_04011.
- H+ + NADH + 3-Oxoadipyl-CoA => NAD + (3S)-3-Hydroxyadipyl-CoA in the cytosol. (S)-3-hydroxyacyl-CoA:NAD+ oxidoreductase (EC 1.1.1.35), encoded by BJKHBEAE_00963 or BJKHBEAE_03119 or BJKHBEAE_04011.
- NAD + 3-Hydroxy-5-methylhex-4-enoyl-CoA <=> H+ + NADH + 5-Methyl-3-oxo-4-hexenoyl-CoA in the cytosol. 3-hydroxy-5-methylhex-4-enoyl-CoA:NAD+ oxidoreductase (EC 1.1.1.35), encoded by BJKHBEAE_00963 or BJKHBEAE_03119 or BJKHBEAE_04011.
- NAD + (S)-3-Hydroxyoctadecanoyl-CoA => H+ + NADH + 3-Oxostearoyl-CoA in the cytosol. 3-hydroxyacyl-CoA dehydrogenase (3-oxooctadecanoyl-CoA) (EC 1.1.1.35), encoded by BJKHBEAE_00963 or BJKHBEAE_03119 or BJKHBEAE_04011.
- CoA + 3-Oxostearoyl-CoA => H+ + Acetyl-CoA + Palmitoyl-CoA in the cytosol. 3-ketoacyl-CoA thiolase (EC 2.3.1.16, 2.3.1.9), encoded by BJKHBEAE_00895 or BJKHBEAE_00962 or BJKHBEAE_01083 or BJKHBEAE_03118 or BJKHBEAE_04013.
- NAD + (2R)-3-hydroxy-2-methylpropanoate <=> H+ + NADH + (2S)-2-methyl-3-oxopropanoate in the cytosol. 3-Hydroxy-2-methylpropanoate:NAD+ oxidoreductase (EC 1.1.1.35), encoded by BJKHBEAE_00963 or BJKHBEAE_03119 or BJKHBEAE_04011.